Lactobacillus plantarum strain A6 (Tjmoutinho/Lactobacillus): Folate biosynthesis
Organism: Lactiplantibacillus plantarum
10 reactions and 8 genes.
The model file names no subsystems; reactions are grouped by the subsystem or pathway that their identifiers have in BiGG, VMH, KEGG or MetaCyc, so a group may be only a fragment of its pathway.

reaction | equation | compartment | EC | gene rule | PMID
2-amino-4-hydroxy-6-(D-erythro-1,2,3-trihydroxypropyl)-7,8-dihydropteridine glycolaldehyde-lyase | Dihydroneopterin <=> Glycolaldehyde + 6-hydroxymethyl dihydropterin | cytosol | 4.1.2.25 | 1590_._547_._peg_._3292 | -
ATP:2-amino-4-hydroxy-6-hydroxymethyl-7,8-dihydropteridine 6'-pyrophosphotransferase | ATP + 6-hydroxymethyl dihydropterin <=> AMP + H+ + 2-Amino-4-hydroxy-6-hydroxymethyl-7-8-dihydropteridinediphosphate | cytosol | 2.7.6.3 | 1590_._547_._peg_._3291 | -
2-amino-4-hydroxy-6-hydroxymethyl-7,8-dihydropteridine-diphosphate:4-aminobenzoate 2-amino-4-hydroxydihydropteridine-6-methenyltransferase | ABEE + 2-Amino-4-hydroxy-6-hydroxymethyl-7-8-dihydropteridinediphosphate => PPi + H+ + Dihydropteroate | cytosol | 2.5.1.15 | 1590_._547_._peg_._3287 or 1590_._547_._peg_._1242 | -
2-amino-4-hydroxy-6-hydroxymethyl-7,8-dihydropteridine:4-aminobenzoate 2-amino-4-hydroxydihydropteridine-6-methenyltransferase | ABEE + 6-hydroxymethyl dihydropterin <=> H2O + Dihydropteroate | cytosol | 2.5.1.15 | 1590_._547_._peg_._3287 or 1590_._547_._peg_._1242 | -
7,8-dihydropteroate:L-glutamate ligase (ADP-forming) | ATP + L-Glutamate + Dihydropteroate => ADP + Phosphate + H+ + Dihydrofolate | cytosol | 6.3.2.12, 6.3.2.17 | (1590_._547_._peg_._2596 or 1590_._547_._peg_._3289) and (1590_._547_._peg_._2596 or 1590_._547_._peg_._3289) | -
GTP 8,9-hydrolase | H2O + GTP => Formamidopyrimidine nucleoside triphosphate | cytosol | 3.5.4.16 | 1590_._547_._peg_._3290 or 1590_._547_._peg_._1590 | -
formamidopyrimidine nucleoside triphosphate amidohydrolase | H2O + Formamidopyrimidine nucleoside triphosphate <=> Formate + H+ + 2,5-Diaminopyrimidine nucleoside triphosphate | cytosol | 3.5.4.16 | 1590_._547_._peg_._3290 or 1590_._547_._peg_._1590 | -
2,5-Diaminopyrimidine nucleoside triphosphate mutase | 2,5-Diaminopyrimidine nucleoside triphosphate <=> 2,5-Diamino-6-(5'-triphosphoryl-3',4'-trihydroxy-2'-oxopentyl)- amino-4-oxopyrimidine | cytosol | 3.5.4.16 | 1590_._547_._peg_._3290 or 1590_._547_._peg_._1590 | -
2-Amino-4-hydroxy-6-(erythro-1,2,3-trihydroxypropyl) dihydropteridine triphosphate hydrolase | 2,5-Diamino-6-(5'-triphosphoryl-3',4'-trihydroxy-2'-oxopentyl)- amino-4-oxopyrimidine => H2O + 7,8-Dihydroneopterin 3'-triphosphate | cytosol | 3.5.4.16 | 1590_._547_._peg_._3290 or 1590_._547_._peg_._1590 | -
Tetrahydrofolate:L-glutamate gamma-ligase (ADP-forming) | ATP + L-Glutamate + Tetrahydrofolate => ADP + Phosphate + H+ + THF-L-glutamate | cytosol | 6.3.2.17 | (1590_._547_._peg_._2596 or 1590_._547_._peg_._3289) and (1590_._547_._peg_._2596 or 1590_._547_._peg_._3289) | -